Pyrimidine metabolism in Hirschia baltica ATCC 49814
Subsystem of KBase model GCF_000023785.1, a genome-scale metabolic model of Hirschia baltica ATCC 49814. It holds 48 reactions and 29 genes.
The model file names no subsystems; reactions are grouped by the subsystem or pathway that their identifiers have in BiGG, VMH, KEGG or MetaCyc, so a group may be only a fragment of its pathway.

- ATP + CMP + H+ <-> ADP + CDP in the cytosol. ATP:CMP phosphotransferase (EC 2.7.4.14, 2.7.4.25), encoded by HBAL_RS11845. KEGG R00512.
- CDP + trdrd -> H2O + dCDP + trdox in the cytosol. 2'-Deoxycytidine diphosphate:oxidized-thioredoxin 2'-oxidoreductase (EC 1.17.4.1), encoded by HBAL_RS04185 or HBAL_RS04175. KEGG R02024.
- ATP + dCDP <-> ADP + dCTP in the cytosol. ATP:dCDP phosphotransferase (EC 2.7.4.6), encoded by HBAL_RS09655. KEGG R02326.
- dCTP + Cytidine <-> CMP + H+ + dCDP in the cytosol. dCTP:cytidine 5'-phosphotransferase (EC 2.7.1.48), encoded by HBAL_RS15450. KEGG R02371.
- ATP + H+ + dCMP <-> ADP + dCDP in the cytosol. ATP:dCMP phosphotransferase (EC 2.7.4.14, 2.7.4.25), encoded by HBAL_RS11845. KEGG R01665.
- Uridine + dCTP <-> H+ + UMP + dCDP in the cytosol. dCTP:uridine 5'-phosphotransferase (EC 2.7.1.48), encoded by HBAL_RS15450. KEGG R02327.
- dATP + Uridine <-> H+ + UMP + dADP in the cytosol. dATP:uridine 5'-phosphotransferase (EC 2.7.1.48), encoded by HBAL_RS15450. KEGG R01549.
- Uridine + TTP <-> H+ + UMP + dTDP in the cytosol. dTTP:uridine 5'-phosphotransferase (EC 2.7.1.48), encoded by HBAL_RS15450. KEGG R02097.
- UTP + Uridine <-> UDP + H+ + UMP in the cytosol. UTP:uridine 5'-phosphotransferase (EC 2.7.1.48), encoded by HBAL_RS15450. KEGG R00967.
- dGTP + Uridine <-> H+ + UMP + dGDP in the cytosol. dGTP:uridine 5'-phosphotransferase (EC 2.7.1.48), encoded by HBAL_RS15450. KEGG R01880.
- GTP + Uridine <-> GDP + H+ + UMP in the cytosol. GTP:uridine 5'-phosphotransferase (EC 2.7.1.48), encoded by HBAL_RS15450. KEGG R00968.
- ATP + Uridine <-> ADP + H+ + UMP in the cytosol. ATP:uridine 5'-phosphotransferase (EC 2.7.1.48), encoded by HBAL_RS15450. KEGG R00964.
- Uridine + dUTP <-> H+ + UMP + dUDP in the cytosol. dUTP:uridine 5'-phosphotransferase (EC 2.7.1.48), encoded by HBAL_RS15450. KEGG R02332.
- ITP + Uridine <-> H+ + IDP + UMP in the cytosol. ITP:uridine 5'-phosphotransferase (EC 2.7.1.48), encoded by HBAL_RS15450. KEGG R00970.
- ITP + Cytidine <-> CMP + H+ + IDP in the cytosol. ITP:cytidine 5'-phosphotransferase (EC 2.7.1.48), encoded by HBAL_RS11845. KEGG R00962.
- ATP + H+ + UMP -> ADP + UDP in the cytosol. ATP:UMP phosphotransferase (EC 2.7.4.14, 2.7.4.22, 2.7.4.4), no gene assigned. KEGG R00158.
- dUTP + Cytidine <-> CMP + H+ + dUDP in the cytosol. dUTP:cytidine 5'-phosphotransferase (EC 2.7.1.48), encoded by HBAL_RS15450. KEGG R02372.
- ATP + dUDP <-> ADP + dUTP in the cytosol. ATP:dUDP phosphotransferase (EC 2.7.4.6), encoded by HBAL_RS09655. KEGG R02331.
- H2O + dUTP -> PPi + 2 H+ + dUMP in the cytosol. dUTP nucleotidohydrolase (EC 3.6.1.19, 3.6.1.23), encoded by HBAL_RS15320. KEGG R02100.
- ATP + Deoxyuridine <-> ADP + H+ + dUMP in the cytosol. ATP:deoxyuridine 5'-phosphotransferase (EC 2.7.1.21), encoded by HBAL_RS01360. KEGG R02099.
- H2O + dUMP -> Phosphate + Deoxyuridine in the cytosol. 2'-Deoxyuridine 5'-monophosphate phosphohydrolase (EC 3.1.3.5), encoded by HBAL_RS07010. KEGG R02102.
- 5-10-Methylenetetrahydrofolate + dUMP -> dTMP + Dihydrofolate in the cytosol. 5,10-Methylenetetrahydrofolate:dUMP C-methyltransferase (EC 2.1.1.45), encoded by HBAL_RS02270. KEGG R02101.
- ATP + Thymidine <-> ADP + H+ + dTMP in the cytosol. ATP:thymidine 5'-phosphotransferase (EC 2.7.1.21), encoded by HBAL_RS01360. KEGG R01567.
- ATP + H+ + dTMP <-> ADP + dTDP in the cytosol. ATP:dTMP phosphotransferase (EC 2.7.4.12, 2.7.4.13, 2.7.4.9), encoded by HBAL_RS08170. KEGG R02094.
- TTP + Cytidine <-> CMP + H+ + dTDP in the cytosol. dTTP:cytidine 5'-phosphotransferase (EC 2.7.1.48), encoded by HBAL_RS15450. KEGG R02096.
- ATP + dTDP <-> ADP + TTP in the cytosol. ATP:dTDP phosphotransferase (EC 2.7.4.6), encoded by HBAL_RS09655. KEGG R02093.
- dGTP + Cytidine <-> CMP + H+ + dGDP in the cytosol. dGTP:cytidine 5'-phosphotransferase (EC 2.7.1.48), encoded by HBAL_RS15450. KEGG R02091.
- dATP + Cytidine <-> CMP + H+ + dADP in the cytosol. dATP:cytidine 5'-phosphotransferase (EC 2.7.1.48), encoded by HBAL_RS15450. KEGG R01548.
- H2O + H+ + dCTP -> NH3 + dUTP in the cytosol. dCTP aminohydrolase (EC 3.5.4.13), encoded by HBAL_RS01750. KEGG R02325.
- NADPH + H+ + trdox <-> NADP + trdrd in the cytosol. NADPH:oxidized-thioredoxin oxidoreductase (EC 1.6.4.5, 1.8.1.9), encoded by HBAL_RS14370 and HBAL_RS05525. KEGG R02016.
- UDP + trdrd -> H2O + dUDP + trdox in the cytosol. 2'-Deoxyuridine 5'-diphosphate:oxidized-thioredoxin 2'-oxidoreductase (EC 1.17.4.1), encoded by HBAL_RS04185 or HBAL_RS04175. KEGG R02018.
- ATP + CDP <-> ADP + CTP in the cytosol. ATP:CDP phosphotransferase (EC 2.7.4.6), encoded by HBAL_RS09655. KEGG R00570.
- ATP + NH3 + UTP <-> ADP + Phosphate + CTP + 2 H+ in the cytosol. UTP:ammonia ligase(ADP-forming) (EC 6.3.4.2), encoded by HBAL_RS08480. KEGG R00571.
- H2O + CTP + H+ -> NH3 + UTP in the cytosol. CTP aminohydrolase (EC 3.5.4.13), encoded by HBAL_RS01750. KEGG R00568.
- H2O + ATP + L-Glutamine + UTP -> ADP + Phosphate + L-Glutamate + CTP + 2 H+ in the cytosol. UTP:L-glutamine amido-ligase (ADP-forming) (EC 6.3.4.2), encoded by HBAL_RS08480. KEGG R00573.
- UTP + Cytidine <-> UDP + CMP + H+ in the cytosol. UTP:cytidine 5'-phosphotransferase (EC 2.7.1.48), encoded by HBAL_RS15450. KEGG R00516.
- ATP + UDP <-> ADP + UTP in the cytosol. ATP:UDP phosphotransferase (EC 2.7.4.6), encoded by HBAL_RS09655. KEGG R00156.
- H2O + H+ + Cytosine -> NH3 + Uracil in the cytosol. Cytosine aminohydrolase (EC 3.5.4.1), encoded by HBAL_RS00185. KEGG R00974.
- Uracil + ribose-5-phosphate -> H2O + Pseudouridine 5'-phosphate in the cytosol. uracil hydro-lyase (adding D-ribose 5-phosphate;pseudouridine-5'-phosphate-forming) (EC 3.2.-.-, 4.2.1.70), encoded by (HBAL_RS15415 and HBAL_RS04375 and HBAL_RS05780) or (HBAL_RS12010 and HBAL_RS01290 and HBAL_RS11950 and HBAL_RS08055 and HBAL_RS04980 and HBAL_RS10300). KEGG R01055.
- PRPP + Orotate -> PPi + H+ + Orotidylic acid in the cytosol. Orotidine-5'-phosphate:diphosphate phospho-alpha-D-ribosyl-transferase (EC 2.4.2.10), encoded by HBAL_RS07860. KEGG R01870.
- H+ + Orotidylic acid -> CO2 + UMP in the cytosol. orotidine-5'-phosphate carboxy-lyase (UMP-forming) (EC 4.1.1.23), encoded by HBAL_RS00395. KEGG R00965.
- GTP + Cytidine <-> GDP + CMP + H+ in the cytosol. GTP:cytidine 5'-phosphotransferase (EC 2.7.1.-, 2.7.1.48), encoded by HBAL_RS15450. KEGG R00517.
- H2O + H+ + 5-Methylcytosine -> NH3 + Thymine in the cytosol. 5-Methylcytosine aminohydrolase (EC 3.5.4.1), encoded by HBAL_RS00185. KEGG R01411.
- H2O + UppppU -> UTP + H+ + UMP in the cytosol. P1,P4-bis(5'-uridyl)-tetraphosphate uridylohydrolase (EC 3.6.1.17), encoded by HBAL_RS10015. KEGG R00969.
- H2O + 2 ATP + L-Glutamine + H2CO3 -> 2 ADP + Phosphate + L-Glutamate + 2 H+ + Carbamoylphosphate in the cytosol. hydrogen-carbonate:L-glutamine amido-ligase (ADP-forming, carbamate-phosphorylating) (EC 6.3.5.5), encoded by HBAL_RS05580 and HBAL_RS05545. KEGG R00575.
- L-Aspartate + Carbamoylphosphate -> Phosphate + H+ + N-Carbamoyl-L-aspartate in the cytosol. Carbamoyl-phosphate:L-aspartate carbamoyltransferase (EC 2.1.3.2), no gene assigned. KEGG R01397.
- H+ + N-Carbamoyl-L-aspartate -> H2O + S-Dihydroorotate in the cytosol. (S)-Dihydroorotate amidohydrolase (EC 3.5.2.3), no gene assigned. KEGG R01993.
- ATP + Cytidine <-> ADP + CMP + H+ in the cytosol. ATP:cytidine 5'-phosphotransferase (EC 2.7.1.-, 2.7.1.213, 2.7.1.48), encoded by HBAL_RS15450. KEGG R00513.

Genes: HBAL_RS11845, HBAL_RS09655, HBAL_RS15450, HBAL_RS00395, HBAL_RS00185, HBAL_RS07860, HBAL_RS01360, HBAL_RS15415, HBAL_RS04375, HBAL_RS05780, HBAL_RS12010, HBAL_RS01290, HBAL_RS11950, HBAL_RS08055, HBAL_RS04980, HBAL_RS10300, HBAL_RS08480, HBAL_RS10015, HBAL_RS01750, HBAL_RS05580, HBAL_RS05545, HBAL_RS04185, HBAL_RS04175, HBAL_RS07010, HBAL_RS15320, HBAL_RS08170, HBAL_RS14370, HBAL_RS05525, HBAL_RS02270